MD2 (SystemsBioinformatics/pub-data): Synthesis and degradation of Ketones Bodies
Organism: an organism or community that the file does not name
3 reactions and 3 genes.

- (R)-3-Hydroxybutanoate + Nicotinamide adenine dinucleotide ⇌ Acetoacetate + H+ + Nicotinamide adenine dinucleotide - reduced in the cytosol. 3-HYDROXYBUTYRATE-DEHYDROGENASE-RXN (EC 1.1.1.30), encoded by BP2454.
- Acetoacetate + Succinyl-CoA → Acetoacetyl-CoA + Succinate in the cytosol. 3-oxoacid CoA-transferase (Succinyl-CoA: acetoacetate) (EC 2.8.3.5), encoded by BP2400.
- Hydroxymethylglutaryl CoA → Acetoacetate + Acetyl-CoA in the cytosol. Hydroxymethylglutaryl-CoA lyase (EC 4.1.3.4), encoded by BP0556.